Pantothenate and CoA biosynthesis in Staphylococcus saprophyticus
Subsystem of 29385.324 (emmamglass/PATHGENN), a genome-scale metabolic model of Staphylococcus saprophyticus. It holds 14 reactions and 17 genes.
The model file names no subsystems; reactions are grouped by the subsystem or pathway that their identifiers have in BiGG, VMH, KEGG or MetaCyc, so a group may be only a fragment of its pathway.
The model names genes by KEGG entries, such as ssp:SSP0824. These are probably homologs, not this organism's own genes.

reaction | equation | compartment | EC | gene rule | PMID
rxn33164_c: Acetolactate Synthase | 2 Pyruvate + H+ → ALCTT + CO2 | cytosol | 2.2.1.6 | ssp:SSP0824 or ssp:SSP0082 or ssp:SSP0823 | -
rxn33637_c: 2,3-Dihydroxy-3-Methylbutanoate:Nadp+ Oxidoreductase (Isomerizing) | NADPH + H+ + ALCTT ⇌ NADP + 2,3-Dihydroxy-isovalerate | cytosol | 1.1.1.86 | ssp:SSP0822 | -
rxn32553_c: 2,3-Dihydroxy-3-methylbutanoate hydro-lyase | 2,3-Dihydroxy-isovalerate → H2O + 3-Methyl-2-oxobutanoate | cytosol | 4.2.1.9 | ssp:SSP2293 or ssp:SSP0825 | -
rxn30578_c: 3-CH3-2-OXOBUTANOATE-OH-CH3-XFER-RXN | H2O + 3-Methyl-2-oxobutanoate + 5-10-Methylenetetrahydrofolate ⇌ 2-Dehydropantoate + Tetrahydrofolate | cytosol | 2.1.2.11 | ssp:SSP0154 | -
rxn37906_c: (R)-Pantoate:NADP+ 2-oxidoreductase | Pantoate + NADP ⇌ NADPH + H+ + 2-Dehydropantoate | cytosol | 1.1.1.169 | ssp:SSP0246 or ssp:SSP0153 or seqo:SE1039_23980 | -
rxn02128_c: ATP:pantothenate 4'-phosphotransferase | Pantetheine + ATP ⇌ Phosphopantetheine + ADP + H+ | cytosol | 2.7.1.33, 2.7.1.34 | ssp:SSP0755 | -
rxn32643_c: Pantetheine-Phosphate Adenylyltransferase | Phosphopantetheine + ATP → PPi + Dephospho-CoA | cytosol | 2.7.7.3 | ssp:SSP1663 | -
rxn33067_c: Dephospho-Coa Kinase | ATP + Dephospho-CoA → ADP + CoA + H+ | cytosol | 2.7.1.24 | ssp:SSP1077 or amyb:BKN51_18170 | -
rxn02176_c: Dephospho-CoA nucleotidohydrolase | H2O + Dephospho-CoA ⇌ AMP + 2 H+ + Phosphopantetheine | cytosol | 3.6.1.9 | cug:C1N91_03625 | -
rxn12510_c: ATP:pantothenate 4'-phosphotransferase | ATP + PAN ⇌ ADP + H+ + 4-phosphopantothenate | cytosol | 2.7.1.33 | ssp:SSP0755 | -
rxn09177_c: (R)-4'-Phosphopantothenate:L-Cysteine Ligase | 4-phosphopantothenate + CTP + L-Cysteine → PPi + CMP + 2 H+ + (R)-4'-Phosphopantothenoyl-L-cysteine | cytosol | 6.3.2.5 | ssp:SSP1560 | -
rxn02341_c: N-[(R)-4'-Phosphopantothenoyl]-L-cysteine carboxy-lyase | (R)-4'-Phosphopantothenoyl-L-cysteine + H+ → CO2 + Phosphopantetheine | cytosol | 4.1.1.36 | ssp:SSP1560 | -
rxn03047_c: ATP:pantothenate 4'-phosphotransferase | N-Pantothenoylcysteine + ATP ⇌ ADP + H+ + (R)-4'-Phosphopantothenoyl-L-cysteine | cytosol | 2.7.1.33 | ssp:SSP0755 | -
rxn06023_c: CoA:apo-[acyl-carrier-protein] pantetheinephosphotransferase | apo-ACP + CoA ⇌ Adenosine 3-5-bisphosphate + ACP | cytosol | 2.7.8.-, 2.7.8.7 | ssp:SSP0806 | -